One subsystem of GCA_900106755.1 (dienerlab/2026_strain_course), a genome-scale metabolic model of an organism or community that the file does not name: 3 reactions and 3 genes.

- Glucose-1-phosphate + TTP <=> PPi + dTDPglucose in the cytosol. dTTP:alpha-D-glucose-1-phosphate thymidylyltransferase (EC 2.7.7.24), encoded by FNNN01000002_1_183 or FNNN01000003_1_228.
- dTDPglucose => H2O + dTDP-4-oxo-6-deoxy-D-glucose in the cytosol. dTDPglucose 4,6-hydro-lyase (EC 4.2.1.46), encoded by FNNN01000002_1_184.
- dTDP-4-oxo-6-deoxy-D-glucose <=> dTDP-4-oxo-L-rhamnose in the cytosol. dTDP-4-dehydro-6-deoxy-D-glucose 3,5-epimerase (EC 5.1.3.13), no gene assigned.

Genes: FNNN01000002_1_183, FNNN01000003_1_228, FNNN01000002_1_184

Subsystem: dTDP-4-O-demethyl-beta-L-noviose biosynthesis